SRR9219929.asm1 (Gibbons-Lab/2021_microbiome_course_data): Xenobiotic tolerance
Organism: an organism or community that the file does not name
10 reactions and 2 genes.
The model file names no subsystems; reactions are grouped by the subsystem or pathway that their identifiers have in BiGG, VMH, KEGG or MetaCyc, so a group may be only a fragment of its pathway.

reaction | equation | compartment | EC | gene rule | PMID
TNTR1: TNT nitroreductase 4 Hydroxylamino 2 6 dinitrotoluene | H+ + 2 NADPH + 2 4 6 Trinitrotoluene → 4 Hydroxylamino 2 6 dinitrotoluene + H2O + 2 NADP+ | cytosol | - | k141_249_12 or k141_42_25 | -
TNTHAC1: 2 4 6 dinitrotoluene meisenheimer dihydrideTNT derived hydroxylamines condensation | 4 Hydroxylamino 2 6 dinitrotoluene + 2 4 6 trinitrotoluene Meisenheimer dihydride complex → N N bis 3 5 dinitrotolyl amine + H2O + Nitrite | cytosol | - | none (spontaneous) | -
DNTAep: N N bis 3 5 dinitrotolyl  amine extrusion pump | N N bis 3 5 dinitrotolyl amine [cytosol] + H+ [periplasm] → N N bis 3 5 dinitrotolyl amine [extracellular space] + H+ [cytosol] | several | - | - | -
TNTR1x: TNT nitroreductase 4 Hydroxylamino 2 6 dinitrotoluene | H+ + 2 NADH + 2 4 6 Trinitrotoluene → 4 Hydroxylamino 2 6 dinitrotoluene + H2O + 2 NAD+ | cytosol | - | k141_42_25 | -
TNTR2: TNT nitroreductase 2 Hydroxylamino 4 6 dinitrotoluene | H+ + 2 NADPH + 2 4 6 Trinitrotoluene → 2 Hydroxylamino 4 6 dinitrotoluene + H2O + 2 NADP+ | cytosol | - | k141_249_12 or k141_42_25 | -
TNTHAC2: 2 4 6 dinitrotoluene meisenheimer dihydrideTNT derived hydroxylamines condensation | 2 Hydroxylamino 4 6 dinitrotoluene + 2 4 6 trinitrotoluene Meisenheimer dihydride complex → N 2 methyl 3 5 dinitrophenyl 4 methyl 3 5 dinitroaniline + H2O + Nitrite | cytosol | - | none (spontaneous) | -
MDNTHAep: N  2 methyl 3 5 dinitrophenyl  4 methyl 3 5 dinitroaniline extrusion pump | N 2 methyl 3 5 dinitrophenyl 4 methyl 3 5 dinitroaniline [cytosol] + H+ [periplasm] → N 2 methyl 3 5 dinitrophenyl 4 methyl 3 5 dinitroaniline [extracellular space] + H+ [cytosol] | several | - | - | -
TNTR2x: TNT nitroreductase 2 Hydroxylamino 4 6 dinitrotoluene | H+ + 2 NADH + 2 4 6 Trinitrotoluene → 2 Hydroxylamino 4 6 dinitrotoluene + H2O + 2 NAD+ | cytosol | - | k141_42_25 | -
TNTR3: TNT nitroreductase Meisenheimer monohydride complex forming | H+ + NADPH + 2 2 4 6 Trinitrotoluene → NADP+ + 2 2 4 6 Trinitrotoluene Meisenheimer monohydride complex | cytosol | - | k141_42_25 | -
TNTR4: TNT nitroreductase Meisenheimer dihydride complex forming | H+ + NADPH + 2 2 4 6 Trinitrotoluene Meisenheimer monohydride complex → NADP+ + 2 2 4 6 trinitrotoluene Meisenheimer dihydride complex | cytosol | - | k141_42_25 | -